One subsystem of KBase model GCF_000819565.1, a genome-scale metabolic model of Celeribacter indicus: 8 reactions and 10 genes.
The model file names no subsystems; reactions are grouped by the subsystem or pathway that their identifiers have in BiGG, VMH, KEGG or MetaCyc, so a group may be only a fragment of its pathway.

reaction | equation | compartment | EC | gene rule | PMID
N-Acetyl-D-glucosamine-6-phosphate amidohydrolase | H2O + N-Acetyl-D-glucosamine 6-phosphate <=> Acetate + D-Glucosamine phosphate | cytosol | 3.5.1.25 | P73_RS20150 | -
D-Glucosamine 1-phosphate 1,6-phosphomutase | D-Glucosamine1-phosphate <=> D-Glucosamine phosphate | cytosol | 5.4.2.10 | P73_RS17510 | -
UDP-N-acetylmuramate:NADP+ oxidoreductase | NADP + UDP-MurNAc <=> NADPH + H+ + UDP-N-acetylglucosamine enolpyruvate | cytosol | 1.1.1.158, 1.3.1.98 | P73_RS21745 and P73_RS16120 | -
Phosphoenolpyruvate:UDP-N-acetyl-D-glucosamine 1-carboxyvinyl-transferase | UDP-N-acetylglucosamine + Phosphoenolpyruvate <=> Phosphate + UDP-N-acetylglucosamine enolpyruvate | cytosol | 2.5.1.7 | P73_RS07205 | -
Acetyl-CoA:D-glucosamine-1-phosphate N-acetyltransferase | Acetyl-CoA + D-Glucosamine1-phosphate => CoA + H+ + N-Acetyl-D-glucosamine1-phosphate | cytosol | 2.3.1.157 | P73_RS17410 | -
UTP:N-acetyl-alpha-D-glucosamine-1-phosphate uridylyltransferase | UTP + N-Acetyl-D-glucosamine1-phosphate <=> PPi + UDP-N-acetylglucosamine | cytosol | 2.7.7.23 | P73_RS17410 | -
UDP-N-acetyl-D-glucosamine 4-epimerase | UDP-N-acetylglucosamine <=> UDP-N-acetyl-D-galactosamine | cytosol | 5.1.3.2, 5.1.3.7 | P73_RS11520 and P73_RS01385 and P73_RS10600 | -
N-acetyl-D-glucosamine 2-epimerase | N-Acetyl-D-glucosamine <=> N-Acetyl-D-mannosamine | cytosol | 2.7.1.59, 5.1.3.8 | P73_RS08400 | -

Genes: P73_RS11520, P73_RS01385, P73_RS10600, P73_RS20150, P73_RS21745, P73_RS16120, P73_RS07205, P73_RS17410, P73_RS08400, P73_RS17510

Subsystem: Amino sugar and nucleotide sugar metabolism